1089544.3 (emmamglass/ProbioticsAndWomensHealth): Synthesis and degradation of ketone bodies
Organism: Amycolatopsis benzoatilytica AK 16/65
4 reactions and 9 genes.
The model file names no subsystems; reactions are grouped by the subsystem or pathway that their identifiers have in BiGG, VMH, KEGG or MetaCyc, so a group may be only a fragment of its pathway.
Identifiers like amyc:CU254_03340 are KEGG genes, often of other species, which seem to stand in for this genome's matching genes.

1. Hydroxymethylglutaryl Coenzyme A Lyase, EC 4.1.3.4
   HMG-CoA -> Acetyl-CoA + Acetoacetate  (cytosol)
   Genes: amyc:CU254_03340 or src:M271_48740

2. Succinyl-Coa:Acetoacetate Coa-Transferase, EC 2.8.3.5
   Acetoacetate + Succinyl-CoA <-> Acetoacetyl-CoA + Succinate  (cytosol)
   Genes: amyc:CU254_25095 or xyl:ET495_04290 or fra:Francci3_2503 or amyc:CU254_25090

3. Acetoacetate Carboxy-Lyase (Acetone-Forming), EC 4.1.1.4
   H+ + Acetoacetate -> Acetone + CO2  (cytosol)
   Genes: plp:Ple7327_1006

4. 3-Hydroxybutanoate:Nad+ Oxidoreductase, Glyoxysome, EC 1.1.1.30
   NAD + (R)-3-Hydroxybutanoate <-> NADH + H+ + Acetoacetate  (cytosol)
   Genes: scl:sce2001 or amyc:CU254_36660

Genes: amyc:CU254_25095, xyl:ET495_04290, fra:Francci3_2503, amyc:CU254_25090, amyc:CU254_03340, src:M271_48740, plp:Ple7327_1006, scl:sce2001, amyc:CU254_36660